Cardiolipin Biosynthesis CL(15:0/20:4(8Z,11Z,14Z,17Z)/22:0/22:0) (SMP0098217, PW099240)

Organism: Drosophila melanogaster
Category: Metabolite Pathway / Metabolic

Reactions
1. NADH + Dihydroxyacetone phosphate + Hydrogen Ion => NAD + Glycerol 3-phosphate; enzyme: Glycerol-3-phosphate dehydrogenase [NAD(+)], cytoplasmic (Gpdh)
2. Pentadecanoyl-CoA + Glycerol 3-phosphate => Coenzyme A + LPA(15:0/0:0); enzyme: BcDNA.GH07066 (mino)
3. LPA(15:0/0:0) + Eicosatetraenoyl-CoA => Coenzyme A + PA(15:0/20:4(8Z,11Z,14Z,17Z)); enzyme: 1-acyl-sn-glycerol-3-phosphate acyltransferase (Agpat1)
4. Transport: PA(15:0/20:4(8Z,11Z,14Z,17Z)) [Mitochondrial Outer Membrane] => PA(15:0/20:4(8Z,11Z,14Z,17Z)) [Mitochondrial Inner Membrane]
5. Cytidine triphosphate + PA(15:0/20:4(8Z,11Z,14Z,17Z)) => Pyrophosphate + CDP-DG(15:0/20:4(8Z,11Z,14Z,17Z)); enzyme: Phosphatidate cytidylyltransferase (CdsA-RA); EC 2.7.7.41
6. Glycerol 3-phosphate + CDP-DG(15:0/20:4(8Z,11Z,14Z,17Z)) => Cytidine monophosphate + PGP(15:0/20:4(8Z,11Z,14Z,17Z)); enzyme: CDP-diacylglycerol--glycerol-3-phosphate 3-phosphatidyltransferase (PL D); EC 2.7.8.5
7. Water + PGP(15:0/20:4(8Z,11Z,14Z,17Z)) => PG(15:0/20:4(8Z,11Z,14Z,17Z)) + Phosphate; enzyme: Phosphatidylglycerophosphatase and protein-tyrosine phosphatase 1 (PTPMT1)
8. PG(15:0/20:4(8Z,11Z,14Z,17Z)) + CDP-DG(22:0/22:0) => Cytidine monophosphate + CL(15:0/20:4(8Z,11Z,14Z,17Z)/22:0/22:0); enzyme: Probable cardiolipin synthase (CMP-forming) (CLS)

Linked pathways
Glycolysis via Dihydroxyacetone phosphate

Proteins
Phosphatidate cytidylyltransferase (CdsA-RA, B6IDT4); BcDNA.GH07066 (mino, Q9Y137); 1-acyl-sn-glycerol-3-phosphate acyltransferase (Agpat1, Q9VYJ4); Glycerol-3-phosphate dehydrogenase [NAD(+)], cytoplasmic (Gpdh, Q9VML0); CDP-diacylglycerol--glycerol-3-phosphate 3-phosphatidyltransferase (PL D, Q9VE36); Phosphatidylglycerophosphatase and protein-tyrosine phosphatase 1 (PTPMT1, Q9VCI6); Probable cardiolipin synthase (CMP-forming) (CLS, Q9VBN4)

Metabolites
CDP-DG(15:0/20:4(8Z,11Z,14Z,17Z)); CDP-DG(22:0/22:0); CL(15:0/20:4(8Z,11Z,14Z,17Z)/22:0/22:0); Coenzyme A; Cytidine monophosphate; Cytidine triphosphate; Dihydroxyacetone phosphate; Eicosatetraenoyl-CoA; Glycerol 3-phosphate; Hydrogen Ion; LPA(15:0/0:0); NAD; NADH; PA(15:0/20:4(8Z,11Z,14Z,17Z)); PG(15:0/20:4(8Z,11Z,14Z,17Z)); PGP(15:0/20:4(8Z,11Z,14Z,17Z)); Pentadecanoyl-CoA; Phosphate; Pyrophosphate; Water

Description
Cardiolipin (CL) is an important component of the inner mitochondrial membrane where it constitutes about 20% of the total lipid composition. It is essential for the optimal function of numerous enzymes that are involved in mitochondrial energy metabolism (Wikipedia). Cardiolipin biosynthesis occurs mainly in the mitochondria, but there also exists an alternative synthesis route for CDP-diacylglycerol that takes place in the endoplasmic reticulum. This second route may supplement this pathway. All membrane-localized enzymes are coloured dark green in the image. First, dihydroxyacetone phosphate (or glycerone phosphate) from glycolysis is used by the cytosolic enzyme glycerol-3-phosphate dehydrogenase [NAD(+)] to synthesize sn-glycerol 3-phosphate. Second, the mitochondrial outer membrane enzyme glycerol-3-phosphate acyltransferase esterifies an acyl-group to the sn-1 position of sn-glycerol 3-phosphate to form 1-acyl-sn-glycerol 3-phosphate (lysophosphatidic acid or LPA). Third, the enzyme 1-acyl-sn-glycerol-3-phosphate acyltransferase converts LPA into phosphatidic acid (PA or 1,2-diacyl-sn-glycerol 3-phosphate) by esterifying an acyl-group to the sn-2 position of the glycerol backbone. PA is then transferred to the inner mitochondrial membrane to continue cardiolipin synthesis. Fourth, magnesium-dependent phosphatidate cytidylyltransferase catalyzes the conversion of PA into CDP-diacylglycerol. Fifth, CDP-diacylglycerol--glycerol-3-phosphate 3-phosphatidyltransferase synthesizes phosphatidylglycerophosphate (PGP). Sixth, phosphatidylglycerophosphatase and protein-tyrosine phosphatase dephosphorylates PGP to form phosphatidylglycerol (PG). Last, cardiolipin synthase catalyzes the synthesis of cardiolipin by transferring a phosphatidyl group from a second CDP-diacylglycerol to PG. It requires a divalent metal cation cofactor.

References
PMID 21676256, PMID 22409430, PMID 21985965, PMID 10731132, PMID 12537568, PMID 12537572